One carbon pool by folate - Aeromonas hydrophila subsp. hydrophila ATCC 7966
KEGG pathway aha00670
Organism: Aeromonas hydrophila subsp. hydrophila ATCC 7966 (Prokaryotes > Bacteria > other Gammaproteobacteria > Aeromonas)
The steps and any description are KEGG's general ones. This genome's genes are matched to them by orthology.
Class: Metabolism > Metabolism of cofactors and vitamins

C1-unit interconversion, prokaryotes (module M00140, complete in this genome):
1. Tetrahydrofolate <=> 5,10-Methylenetetrahydrofolate. 5,10-Methylenetetrahydrofolate + Glycine + H2O <=> Tetrahydrofolate + L-Serine (R00945, EC 2.1.2.1). Catalysed by glycine hydroxymethyltransferase: glyA (AHA_3336).
2. 5,10-Methylenetetrahydrofolate <=> 5,10-Methenyltetrahydrofolate. 5,10-Methylenetetrahydrofolate + NADP+ <=> 5,10-Methenyltetrahydrofolate + NADPH (R01220, EC 1.5.1.5). Catalysed by methylenetetrahydrofolate dehydrogenase (NADP+) / methenyltetrahydrofolate cyclohydrolase: AHA_1854.
3. 5,10-Methenyltetrahydrofolate <=> 10-Formyltetrahydrofolate. 5,10-Methenyltetrahydrofolate + H2O <=> 10-Formyltetrahydrofolate + H+ (R01655, EC 3.5.4.9). Catalysed by methylenetetrahydrofolate dehydrogenase (NADP+) / methenyltetrahydrofolate cyclohydrolase: AHA_1854.
4. 10-Formyltetrahydrofolate <=> Tetrahydrofolate. Tetrahydrofolate + Formate + ATP <=> ADP + Orthophosphate + 10-Formyltetrahydrofolate (R00943, EC 6.3.4.3). Catalysed by formate--tetrahydrofolate ligase: fhs (AHA_1604).

Further reactions:
* 5-Methyltetrahydrofolate <=> Tetrahydrofolate. 5-Methyltetrahydrofolate + L-Homocysteine <=> Tetrahydrofolate + L-Methionine (R00946, EC 2.1.1.13). Catalysed by 5-methyltetrahydrofolate--homocysteine methyltransferase: metH (AHA_0432).
* Tetrahydrofolate <=> 5,10-Methylenetetrahydrofolate. [Protein]-S8-aminomethyldihydrolipoyllysine + Tetrahydrofolate <=> Dihydrolipoylprotein + 5,10-Methylenetetrahydrofolate + Ammonia (R04125, EC 2.1.2.10). Catalysed by glycine cleavage system T protein (aminomethyltransferase): gcvT (AHA_1718).
* 5,10-Methylenetetrahydrofolate <=> Dihydrofolate. dUMP + 5,10-Methylenetetrahydrofolate <=> Dihydrofolate + dTMP (R02101, EC 2.1.1.45). Catalysed by thymidylate synthase: thyA (AHA_0675).
* Dihydrofolate <=> Tetrahydrofolate. Tetrahydrofolate + NAD+ <=> Dihydrofolate + NADH + H+ (R00936, EC 1.5.1.3). Catalysed by dihydrofolate reductase: folA (AHA_3377); dihydromonapterin reductase / dihydrofolate reductase: AHA_4063.
* Dihydrofolate <=> Tetrahydrofolate. Tetrahydrofolate + NADP+ <=> Dihydrofolate + NADPH + H+ (R00939, EC 1.5.1.3). Catalysed by dihydrofolate reductase: folA; dihydromonapterin reductase / dihydrofolate reductase: AHA_4063.
* 5,10-Methylenetetrahydrofolate => 5-Methyltetrahydrofolate. 5-Methyltetrahydrofolate + NAD+ <=> 5,10-Methylenetetrahydrofolate + NADH + H+ (R07168, EC 1.5.1.54). Catalysed by methylenetetrahydrofolate reductase (NADH): metF (AHA_3949).
* 5,10-Methenyltetrahydrofolate => Folinic acid. Folinic acid <=> 5,10-Methenyltetrahydrofolate + H2O (R02300, EC 2.1.2.10). Catalysed by glycine cleavage system T protein (aminomethyltransferase): gcvT.
* Folinic acid => 5,10-Methenyltetrahydrofolate. ATP + Folinic acid + H+ <=> ADP + Orthophosphate + 5,10-Methenyltetrahydrofolate (R02301, EC 6.3.3.2). Catalysed by 5-formyltetrahydrofolate cyclo-ligase: AHA_2727.
* 5,10-Methenyltetrahydrofolate => Tetrahydrofolate. 5'-Phosphoribosylglycinamide + 5,10-Methenyltetrahydrofolate + H2O <=> 5'-Phosphoribosyl-N-formylglycinamide + Tetrahydrofolate (R04326, EC 2.1.2.2). Catalysed by phosphoribosylglycinamide formyltransferase 1: purN (AHA_2822).
* 10-Formyltetrahydrofolate => Tetrahydrofolate. 10-Formyltetrahydrofolate + H2O <=> Formate + Tetrahydrofolate (R00944, EC 3.5.1.10). Catalysed by formyltetrahydrofolate deformylase: purU (AHA_1310).
* 10-Formyltetrahydrofolate => Tetrahydrofolate. L-Methionyl-tRNA + 10-Formyltetrahydrofolate <=> Tetrahydrofolate + N-Formylmethionyl-tRNA (R03940, EC 2.1.2.9). Catalysed by methionyl-tRNA formyltransferase: fmt (AHA_0257), AHA_4155.
* 10-Formyltetrahydrofolate <=> Tetrahydrofolate. 10-Formyltetrahydrofolate + 5'-Phosphoribosylglycinamide <=> Tetrahydrofolate + 5'-Phosphoribosyl-N-formylglycinamide (R04325, EC 2.1.2.2). Catalysed by phosphoribosylglycinamide formyltransferase 1: purN.
* 10-Formyltetrahydrofolate <=> Tetrahydrofolate. 10-Formyltetrahydrofolate + 1-(5'-Phosphoribosyl)-5-amino-4-imidazolecarboxamide <=> Tetrahydrofolate + 1-(5'-Phosphoribosyl)-5-formamido-4-imidazolecarboxamide (R04560, EC 2.1.2.3). Catalysed by phosphoribosylaminoimidazolecarboxamide formyltransferase / IMP cyclohydrolase: purH (AHA_0841).
* Folate => Tetrahydrofolate. Tetrahydrofolate + 2 NAD+ <=> Folate + 2 NADH + 2 H+ (R00937, EC 1.5.1.3). Catalysed by dihydrofolate reductase: folA.
* Folate => Tetrahydrofolate. Tetrahydrofolate + 2 NADP+ <=> Folate + 2 NADPH + 2 H+ (R00940, EC 1.5.1.3). Catalysed by dihydrofolate reductase: folA.
* Folate <=> Dihydrofolate. Dihydrofolate + NAD+ <=> Folate + NADH + H+ (R02235, EC 1.5.1.3). Catalysed by dihydrofolate reductase: folA.
* Folate <=> Dihydrofolate. Dihydrofolate + NADP+ <=> Folate + NADPH + H+ (R02236, EC 1.5.1.3). Catalysed by dihydrofolate reductase: folA.

Modules complete in this genome:
* Tetrahydrofolate biosynthesis, GTP => THF (M00126)
* C1-unit interconversion, prokaryotes (M00140)
* Glycine cleavage system (M00621)
